EMBL GEMs Rhodovulum sulfidophilum AB26: Lipopolysaccharide Biosynthesis / Recycling
Organism: Rhodovulum sulfidophilum AB26
15 reactions and 10 genes.
The model file names no subsystems; reactions are grouped by the subsystem or pathway that their identifiers have in BiGG, VMH, KEGG or MetaCyc, so a group may be only a fragment of its pathway.

1. 3-deoxy -D-manno-octulosonic -acid 8-phosphate synthase (KDOPS), EC 2.5.1.55
   D-Arabinose 5-phosphate + H2O + Phosphoenolpyruvate → 3-Deoxy-D-manno-octulosonate 8-phosphate + Phosphate  (cytosol)
   Genes: WP_075786836.1

2. 3-deoxy-manno-octulosonate-8-phosphatase (KDOPP), EC 3.1.3.45
   H2O + 3-Deoxy-D-manno-octulosonate 8-phosphate → 3-Deoxy-D-manno-2-octulosonate + Phosphate  (cytosol)

3. 3-deoxy-manno-octulosonate cytidylyltransferase (KDOCT2), EC 2.7.7.38
   CTP + 3-Deoxy-D-manno-2-octulosonate → CMP-3-deoxy-D-manno-octulosonate + Diphosphate  (cytosol)
   Genes: WP_075784225.1

4. 3-deoxy-D-manno-octulosonic acid transferase (MOAT), EC 2.4.99.12
   CMP-3-deoxy-D-manno-octulosonate + 2,3,2'3'-Tetrakis(beta-hydroxymyristoyl)-D-glucosaminyl-1,6-beta-D-glucosamine 1,4'-bisphosphate → CMP + H+ + KDO-lipid IV(A)  (cytosol)
   Genes: WP_075787510.1

5. 3-deoxy-D-manno-octulosonic acid transferase (MOAT2), EC 2.4.99.13
   CMP-3-deoxy-D-manno-octulosonate + KDO-lipid IV(A) → CMP + H+ + KDO(2)-lipid IV(A)  (cytosol)
   Genes: WP_075787510.1

6. Galactosyltransferase LPS O antigen biosynthesis (OGLT)
   Undecaprenyl phosphate + UDPgalactose → UMP + Undecaprenyl-diphosphate-galactose  (cytosol)

7. Rhamnosyl transferase LPS O antigen biosynthesis (ORLT)
   DTDP-L-rhamnose + Undecaprenyl-diphosphate-galactose → DTDP + H+ + Undecaprenyl-diphosphate-galactose-rhamnose  (cytosol)

8. Mannosyl transferase LPS O antigen biosynthesis (OMLT)
   GDP-D-mannose + Undecaprenyl-diphosphate-galactose-rhamnose → GDP + H+ + Undecaprenyl-diphosphate-galactose-rhamnose-mannose  (cytosol)

9. Abequosyl transferase LPS O antigen biosynthesis (OALT)
   Undecaprenyl-diphosphate-galactose-rhamnose-mannose + CDP-abequose → CDP + H+ + Undecaprenyl diphosphate galactose-rhamnose-mannose-abequose  (cytosol)

10. UDP-N-acetylglucosamine acyltransferase (UAGAAT), EC 2.3.1.129
   (R)-3-Hydroxytetradecanoyl-[acyl-carrier protein] + UDP-N-acetyl-D-glucosamine ⇌ Acyl carrier protein + UDP-3-O-(3-hydroxytetradecanoyl)-N-acetylglucosamine  (cytosol)
   Genes: WP_075785854.1 or (WP_075785854.1 and WP_075786557.1)

11. UDP-3-O-acetylglucosamine deacetylase (UHGADA), EC 3.5.1.108
   H2O + UDP-3-O-(3-hydroxytetradecanoyl)-N-acetylglucosamine → Acetate + UDP-3-O-(3-hydroxytetradecanoyl)-D-glucosamine  (cytosol)
   Genes: WP_075786551.1

12. UDP-3-O-(3-hydroxymyristoyl)glucosamine acyltransferase (U23GAAT), EC 2.3.1.191
   (R)-3-Hydroxytetradecanoyl-[acyl-carrier protein] + UDP-3-O-(3-hydroxytetradecanoyl)-D-glucosamine → Acyl carrier protein + H+ + UDP-2,3-bis(3-hydroxytetradecanoyl)glucosamine  (cytosol)
   Genes: WP_075786014.1

13. Lipid A disaccaride synthase (LPADSS), EC 2.4.1.182
   2,3-Bis(3-hydroxytetradecanoyl)-beta-D-glucosaminyl 1-phosphate + UDP-2,3-bis(3-hydroxytetradecanoyl)glucosamine → H+ + Lipid A Disaccharide + UDP  (cytosol)
   Genes: WP_075785855.1

14. Tetraacyldisaccharide 4'kinase (TDSK), EC 2.7.1.130
   ATP + Lipid A Disaccharide → ADP + H+ + 2,3,2'3'-Tetrakis(beta-hydroxymyristoyl)-D-glucosaminyl-1,6-beta-D-glucosamine 1,4'-bisphosphate  (cytosol)
   Genes: WP_075783908.1

15. UDP-sugar hydrolase (USHD), EC 3.6.1.54
   H2O + UDP-2,3-bis(3-hydroxytetradecanoyl)glucosamine → 2 H+ + 2,3-Bis(3-hydroxytetradecanoyl)-beta-D-glucosaminyl 1-phosphate + UMP  (cytosol)
   Genes: WP_081382010.1